Pathway: Quorum sensing - Flavobacterium psychrophilum JIP02/86
KEGG pathway fps02024
Organism: Flavobacterium psychrophilum JIP02/86 (Prokaryotes > Bacteria > Bacteroidota > Flavobacterium)
Derived from the reference map by orthology, which does not show that the pathway is active here.
Class: Cellular Processes > Cellular community - prokaryotes

## Genes
trpE (FP0513): Anthranilate synthase component I [K01657; EC 4.1.3.27]
pabA (FP0512): Para-aminobenzoate/anthranilate synthase glutamine amidotransferase component II [K01658; EC 4.1.3.27]
fadD (FP1720): Long-chain-fatty-acid--CoA ligase [K01897; EC 6.2.1.3]
ribD (FP2025): Riboflavin biosynthesis protein RibD [K11752; EC 3.5.4.26, 1.1.1.193]
fmo (FP0097): Flavomodulin [K11031]
oxaA (FP1900): Inner membrane protein OxaA [K03217]
secDF (FP0529): Preprotein translocase SecD and SecF subunits [K12257]
secE (FP1182): Preprotein translocase SecE subunit [K03073]
secG (FP1983): Preprotein translocase SecG subunit [K03075]
secY (FP1319): Preprotein translocase SecY subunit [K03076]
yajC (FP0536): Preprotein translocase YajC subunit [K03210]
secA (FP0581): Preprotein translocase SecA subunit [K03070; EC 7.4.2.8]
ftsY (FP1430): Cell division protein FtsY [K03110]
ffh (FP1476): Signal recognition particle protein [K03106; EC 3.6.5.4]
